S60_minglc_871_04-11-2021 (andreas-wagner-uzh/community-assembly-2022): genome-scale metabolic model of an organism or community that the file does not name
File S60_minglc_871_04-11-2021.xml in the GitHub repository andreas-wagner-uzh/community-assembly-2022.

The model has 2163 reactions, 5616 metabolites and 0 genes. Metabolites by compartment: cytosol 4836, periplasm 447, extracellular space 333.
The model file names no subsystems; reactions are grouped by the subsystem or pathway that their identifiers have in BiGG, VMH, KEGG or MetaCyc, so a group may be only a fragment of its pathway.

Subsystems (reactions, genes):
- Transport: 775, 0
- Reactions with no subsystem: 723, 0
- Exchange and demand reactions: 316, 0
- Benzoate degradation: 17, 0
- Arginine and proline metabolism: 16, 0
- Tyrosine metabolism: 15, 0
- Purine metabolism: 13, 0
- Glycine, serine and threonine metabolism: 11, 0
- Caffeine metabolism: 11, 0
- beta-Alanine metabolism: 9, 0
- Phenylpropanoid biosynthesis: 8, 0
- Cysteine and methionine metabolism: 8, 0
- Phenylalanine metabolism: 8, 0
- Lysine biosynthesis: 8, 0
- Pyruvate metabolism: 7, 0
- Glyoxylate and dicarboxylate metabolism: 7, 0
- Folate biosynthesis: 7, 0
- Nicotinate and nicotinamide metabolism: 7, 0
- Lysine degradation: 7, 0
- Tryptophan metabolism: 7, 0
- Glycolysis / Gluconeogenesis: 6, 0
- Pantothenate and CoA biosynthesis: 6, 0
- Alanine, aspartate and glutamate metabolism: 6, 0
- Pyrimidine metabolism: 6, 0
- Butanoate metabolism: 5, 0
- Phenylalanine, tyrosine and tryptophan biosynthesis: 5, 0
- Primary bile acid biosynthesis: 5, 0
- Ascorbate and aldarate metabolism: 5, 0
- One carbon pool by folate: 5, 0
- Tropane, piperidine and pyridine alkaloid biosynthesis: 4, 0
- Steroid hormone biosynthesis: 4, 0
- Glycerophospholipid metabolism: 4, 0
- D-Arginine and D-ornithine metabolism: 4, 0
- Pentose and glucuronate interconversions: 4, 0
- Histidine metabolism: 4, 0
- Fructose and mannose metabolism: 4, 0
- Sulfur metabolism: 4, 0
- Pentose phosphate pathway: 4, 0
- Porphyrin and chlorophyll metabolism: 3, 0
- Chlorocyclohexane and chlorobenzene degradation: 3, 0
- Valine, leucine and isoleucine biosynthesis: 3, 0
- Aminobenzoate degradation: 3, 0
- Styrene degradation: 3, 0
- Glycerolipid metabolism: 3, 0
- Flavonoid biosynthesis: 3, 0
- Riboflavin metabolism: 3, 0
- Ubiquinone and other terpenoid-quinone biosynthesis: 3, 0
- Biosynthesis of unsaturated fatty acids: 2, 0
- Amino sugar and nucleotide sugar metabolism: 2, 0
- Xylene degradation: 2, 0
- Vitamin B6 metabolism: 2, 0
- Toluene degradation: 2, 0
- Galactose metabolism: 2, 0
- Retinol metabolism: 2, 0
- C5-Branched dibasic acid metabolism: 2, 0
- Phosphonate and phosphinate metabolism: 2, 0
- Carotenoid biosynthesis: 2, 0
- Thiamine metabolism: 2, 0
- D-sorbitol biosynthesis I: 2, 0
- Terpenoid backbone biosynthesis: 2, 0
- Glutathione metabolism: 2, 0
- Starch and sucrose metabolism: 2, 0
- TCA cycle IV (2-oxoglutarate decarboxylase): 1, 0
- Insect hormone biosynthesis: 1, 0
- D-Alanine metabolism: 1, 0
- L-glutamate degradation V (via hydroxyglutarate): 1, 0
- Streptomycin biosynthesis: 1, 0
- sulfur oxidation II (Fe+3-dependent): 1, 0
- Carbon fixation in photosynthetic organisms: 1, 0
- L-arginine degradation XI: 1, 0
- conversion of succinate to propanoate: 1, 0
- patulin biosynthesis: 1, 0
- Taurine and hypotaurine metabolism: 1, 0
- cinchona alkaloids biosynthesis: 1, 0
- Propanoate metabolism: 1, 0
- mannitol biosynthesis: 1, 0
- superoxide radicals degradation: 1, 0
- D-arabinose degradation II: 1, 0
- L-methionine degradation II: 1, 0
- Polyketide sugar unit biosynthesis: 1, 0
- Carbon fixation pathways in prokaryotes: 1, 0
- methane oxidation to methanol I: 1, 0
- pyruvate fermentation to ethanol II: 1, 0
- Butirosin and neomycin biosynthesis: 1, 0
- glycine betaine biosynthesis IV (from glycine): 1, 0
- oxalate biosynthesis: 1, 0
- Biosynthesis of 12-, 14- and 16-membered macrolides: 1, 0
- N-methyl-Δ1-pyrrolinium cation biosynthesis: 1, 0
- adenosylcobalamin biosynthesis II (aerobic): 1, 0
- Cyanoamino acid metabolism: 1, 0
- L-proline biosynthesis II (from arginine): 1, 0
- sorbitol biosynthesis II: 1, 0
- Methane metabolism: 1, 0
- catechol degradation to beta-ketoadipate: 1, 0
- hydrogen oxidation III (anaerobic, NADP): 1, 0
- DDT degradation: 1, 0
- superpathway of pentose and pentitol degradation: 1, 0
- phytyl diphosphate biosynthesis: 1, 0
- beta-alanine biosynthesis II: 1, 0
- glycolysis V (Pyrococcus): 1, 0
- superpathway of purines degradation in plants: 1, 0
- Fatty acid elongation: 1, 0
- 4-hydroxyphenylacetate degradation: 1, 0

Biomass reaction ECOLI_1_Biomass: H2O [cytosol] + ATP [cytosol] + NAD [cytosol] + NADP [cytosol] + CoA [cytosol] + FAD [cytosol] + Pyridoxal phosphate [cytosol] + S-Adenosyl-L-methionine [cytosol] + Fe2+ [cytosol] + L-Glutamate [cytosol] + Heme [cytosol] + Manganese [cytosol] + Glycine [cytosol] + Zn2+ [cytosol] + L-Alanine [cytosol] + GTP [cytosol] + L-Lysine [cytosol] + L-Aspartate [cytosol] + Sulfate [cytosol] + L-Arginine [cytosol] + CTP [cytosol] + L-Glutamine [cytosol] + L-Serine [cytosol] + TPP [cytosol] + L-Methionine [cytosol] + UTP [cytosol] + Ca2+ [cytosol] + L-Tryptophan [cytosol] + L-Phenylalanine [cytosol] + L-Tyrosine [cytosol] + L-Cysteine [cytosol] + Tetrahydrofolate [cytosol] + C00115 [cytosol] + L-Leucine [cytosol] + dATP [cytosol] + L-Histidine [cytosol] + 5-10-Methylenetetrahydrofolate [cytosol] + L-Proline [cytosol] + L-Asparagine [cytosol] + Co2+ [cytosol] + L-Valine [cytosol] + L-Threonine [cytosol] + 10-Formyltetrahydrofolate [cytosol] + K+ [cytosol] + Riboflavin [cytosol] + dGTP [cytosol] + Mg [cytosol] + L-Isoleucine [cytosol] + dCTP [cytosol] + TTP [cytosol] + Siroheme [cytosol] + NH3 [cytosol] + C03543 [cytosol] + 2-Octaprenyl-6-hydroxyphenol [cytosol] + kdo2-lipid iva [extracellular space] + Molybdate [cytosol] + cu2 [cytosol] + fe3 [cytosol] + murein5px4p [periplasm] + Phosphatidylethanolamine (dihexadecanoyl, n-C16:0) [cytosol] + pe160 [periplasm] + Phosphatidylethanolamine (dihexadec-9enoyl, n-C16:1) [cytosol] + pe161 [periplasm] => ADP [cytosol] + Phosphate [cytosol] + PPi [cytosol] + H+ [cytosol]

Biomass reaction E. coli biomass objective function (iJO1366) - WT - with 53.95 GAM estimate: 0.000223 2-Demethylmenaquinol 8 [cytosol] + 2.5e-05 [2Fe-2S] iron-sulfur cluster [cytosol] + 0.000248 [4Fe-4S] iron-sulfur cluster [cytosol] + 48.7529 H2O [cytosol] + 54.12 ATP [cytosol] + 0.001787 NAD [cytosol] + 4.5e-05 NADH [cytosol] + 0.000335 NADPH [cytosol] + 0.000112 NADP [cytosol] + 0.000168 CoA [cytosol] + 0.000223 FAD [cytosol] + 0.000223 Pyridoxal phosphate [cytosol] + 0.000223 S-Adenosyl-L-methionine [cytosol] + 0.006388 Fe2+ [cytosol] + 0.000279 Acetyl-CoA [cytosol] + 0.255712 L-Glutamate [cytosol] + 0.000223 Heme [cytosol] + 0.000658 Manganese [cytosol] + 0.595297 Glycine [cytosol] + 0.000324 Zn2+ [cytosol] + 0.499149 L-Alanine [cytosol] + 0.209121 GTP [cytosol] + 0.333448 L-Lysine [cytosol] + 0.234232 L-Aspartate [cytosol] + 0.000223 GSH [cytosol] + 0.004126 Sulfate [cytosol] + 0.28742 L-Arginine [cytosol] + 0.129799 CTP [cytosol] + 0.255712 L-Glutamine [cytosol] + 0.209684 L-Serine [cytosol] + 0.000223 TPP [cytosol] + 0.149336 L-Methionine [cytosol] + 0.140101 UTP [cytosol] + 0.004952 Ca2+ [cytosol] + 0.055234 L-Tryptophan [cytosol] + 0.180021 L-Phenylalanine [cytosol] + 0.133993 L-Tyrosine [cytosol] + 3.1e-05 Malonyl-CoA [cytosol] + 9.8e-05 Succinyl-CoA [cytosol] + 0.088988 L-Cysteine [cytosol] + 0.000223 Tetrahydrofolate [cytosol] + 2e-06 btn [cytosol] + 0.437778 L-Leucine [cytosol] + 0.024805 dATP [cytosol] + 0.03327 Putrescine [cytosol] + 0.092056 L-Histidine [cytosol] + 0.000223 5-10-Methylenetetrahydrofolate [cytosol] + 0.214798 L-Proline [cytosol] + 0.234232 L-Asparagine [cytosol] + 2.4e-05 Co2+ [cytosol] + 0.154187 glycogen [cytosol] + 0.411184 L-Valine [cytosol] + 0.246506 L-Threonine [cytosol] + 0.000223 adocbl [cytosol] + 0.000223 10-Formyltetrahydrofolate [cytosol] + 0.18569 K+ [cytosol] + 0.000223 chor [cytosol] + 0.000223 Riboflavin [cytosol] + 0.025612 dGTP [cytosol] + 0.000307 ni2 [cytosol] + 0.008253 Mg [cytosol] + 0.006744 Spermidine [cytosol] + 0.000223 QH2 [cytosol] + 0.282306 L-Isoleucine [cytosol] + 0.000223 5mthf [cytosol] + 0.025612 dCTP [cytosol] + 0.024805 TTP [cytosol] + 0.004952 cl [cytosol] + 0.000223 Siroheme [cytosol] + 0.012379 NH3 [cytosol] + 5.5e-05 udcpdp [cytosol] + 0.000223 Menaquinol [cytosol] + 7e-06 Molybdate [cytosol] + 0.000116 Bis-molybdopterin guanine dinucleotide [cytosol] + 0.002944 clpn160 [periplasm] + 0.00229 clpn161 [periplasm] + 0.00118 clpn181 [periplasm] + 0.008151 colipa [extracellular space] + 0.000674 cu2 [cytosol] + 0.000223 Enterochelin [cytosol] + 0.007428 fe3 [cytosol] + 0.000223 Heme O C49H56FeN4O5 [cytosol] + 3e-06 Lipoate (protein bound) [cytosol] + 7e-06 Molybdopterin cytosine dinucleotide [cytosol] + 7e-06 Molybdopterin guanine dinucleotide [cytosol] + 0.001345 murein3p3p [periplasm] + 0.000605 murein3px4p [periplasm] + 0.005381 murein4p4p [periplasm] + 0.005448 murein4px4p [periplasm] + 0.000673 murein4px4px4p [periplasm] + 0.012366 Phosphatidylethanolamine (dihexadecanoyl, n-C16:0) [cytosol] + 0.031798 pe160 [periplasm] + 0.009618 Phosphatidylethanolamine (dihexadec-9enoyl, n-C16:1) [cytosol] + 0.024732 pe161 [periplasm] + 0.004957 Phosphatidylethanolamine (dioctadec-11-enoyl, n-C18:1) [cytosol] + 0.012747 pe181 [periplasm] + 0.005707 Phosphatidylglycerol (dihexadecanoyl, n-C16:0) [cytosol] + 0.004892 pg160 [periplasm] + 0.004439 Phosphatidylglycerol (dihexadec-9-enoyl, n-C16:1) [cytosol] + 0.003805 pg161 [periplasm] + 0.002288 Phosphatidylglycerol (dioctadec-11-enoyl, n-C18:1) [cytosol] + 0.001961 pg181 [periplasm] => 53.95 ADP [cytosol] + 53.9459 Phosphate [cytosol] + 0.749831 PPi [cytosol] + 53.95 H+ [cytosol]